Folate biosynthesis in an organism or community that the file does not name
Subsystem of SRR9205634.asm1 (Gibbons-Lab/2021_microbiome_course_data), a genome-scale metabolic model of an organism or community that the file does not name. It holds 6 reactions and 3 genes.
The model file names no subsystems; reactions are grouped by the subsystem or pathway that their identifiers have in BiGG, VMH, KEGG or MetaCyc, so a group may be only a fragment of its pathway.

reaction | equation | compartment | EC | gene rule | PMID
DHFOR: Dihydrofolate:NAD+ oxidoreductase | Folate + H+ + NADH → 7,8-Dihydrofolate + NAD+ | cytosol | 1.5.1.3 | k141_15_133 or k141_15_134 | -
DHNPA: Dihydroneopterin aldolase | Dihydroneopterin → 2 Amino 4 hydroxy 6 hydroxymethyl 7 8 dihydropteridine + Glycolaldehyde | cytosol | - | - | -
DHPS: Dihydropteroate synthase | 2 Amino 4 hydroxy 6 hydroxymethyl 7 8 dihydropteridine + 4-Aminobenzoate → Dihydropteroate + H2O | cytosol | - | k141_23_204 | -
PABB | Chorismate + Ammonium → 4-amino-4-deoxychorismate + H2O | cytosol | 2.6.1.85 | - | -
THFOR1: 5,6,7,8-Tetrahydrofolate:NAD+ oxidoreductase | Folate + 2 H+ + 2 NADH → 2 NAD+ + 5,6,7,8-Tetrahydrofolate | cytosol | 1.5.1.3 | k141_15_133 or k141_15_134 | -
THFOR2: 5,6,7,8-Tetrahydrofolate:NADP+ oxidoreductase | Folate + 2 H+ + 2 NADPH → 2 NADP+ + 5,6,7,8-Tetrahydrofolate | cytosol | 1.5.1.3 | k141_15_133 or k141_15_134 | -

Genes: k141_15_133, k141_15_134, k141_23_204